Glycolysis/gluconeogenesis in Yersinia pseudotuberculosis YPIII
Subsystem of AGORA2 Yersinia pseudotuberculosis YPIII, a genome-scale metabolic model of Yersinia pseudotuberculosis YPIII, version 2.01. It holds 34 reactions and 37 genes.

reaction | equation | compartment | EC | gene rule | PMID
6PHBG: 6-phospho-beta-glucosidase | H2O + Salicin 6-phosphate → 2-(Hydroxymethyl)phenol + D-Glucose 6-phosphate | cytosol | 3.2.1.86 | g.1842.peg.2576 | -
G6PI: alpha-D-Glucose 6-phosphate ketol-isomerase | D-Glucose 6-phosphate ⇌ beta-D-glucose 6-phosphate | cytosol | 5.3.1.9 | g.1842.peg.3721 | -
G6PI3: beta-D-Glucose 6-phosphate ketol-isomerase | beta-D-glucose 6-phosphate ⇌ D-Fructose 6-phosphate | cytosol | 5.3.1.9 | g.1842.peg.3721 | -
PFK: Phosphofructokinase | ATP + D-Fructose 6-phosphate → ADP + D-Fructose 1,6-bisphosphate + H+ | cytosol | 2.7.1.11 | 502800.6.4459_22.peg | -
FBA: Fructose-Bisphosphate Aldolase | D-Fructose 1,6-bisphosphate ⇌ Dihydroxyacetone phosphate + Glyceraldehyde 3-phosphate | cytosol | 4.1.2.13 | 502800.6.912_5.peg | -
TPI: Triose-Phosphate Isomerase | Dihydroxyacetone phosphate ⇌ Glyceraldehyde 3-phosphate | cytosol | 5.3.1.1 | 502800.6.4451_45.peg | -
GAPD: Glyceraldehyde-3-Phosphate Dehydrogenase | Glyceraldehyde 3-phosphate + NAD+ + phosphate ⇌ 3-Phospho-D-glyceroyl phosphate + H+ + NADH | cytosol | 1.2.1.12, 1.2.1.59 | - | -
ACYP: Acylphosphatase | 3-Phospho-D-glyceroyl phosphate + H2O → 3-Phospho-D-glycerate + H+ + phosphate | cytosol | 3.6.1.7 | g.1842.peg.2299 | -
PGK: Phosphoglycerate Kinase | 3-Phospho-D-glycerate + ATP ⇌ 3-Phospho-D-glyceroyl phosphate + ADP | cytosol | 2.7.2.3 | 502800.6.911_30.peg | -
DPGM: Diphosphoglyceromutase | 3-Phospho-D-glyceroyl phosphate ⇌ 2,3-bisphosphonato-D-glycerate(5-) + H+ | cytosol | 5.4.2.4 | g.1842.peg.274 or g.1842.peg.2871 | -
PGM: Phosphoglycerate Mutase | D-Glycerate 2-phosphate ⇌ 3-Phospho-D-glycerate | cytosol | 5.4.2.1, 5.4.2.11, 5.4.2.12 | 502800.6.3196_33.peg or 502800.6.3908_33.peg or 502800.6.4475_34.peg | -
FBP: Fructose-Bisphosphatase | D-Fructose 1,6-bisphosphate + H2O → D-Fructose 6-phosphate + phosphate | cytosol | 3.1.3.11 | 502800.6.4077_8.peg or 502800.6.4447_10.peg | -
PGI: Glucose-6-Phosphate Isomerase | D-Glucose 6-phosphate ⇌ D-Fructose 6-phosphate | cytosol | 5.3.1.9 | 502800.6.390_27.peg | -
PGMT: Phosphoglucomutase | D-Glucose 1-phosphate ⇌ D-Glucose 6-phosphate | cytosol | 5.4.2.2, 5.4.2.5, 5.4.2.8 | g.1842.peg.496 | -
6PHBG2: Salicin 6 phosphate glucohydrolase | H2O + Salicin 6-phosphate → 2-(Hydroxymethyl)phenol + beta-D-glucose 6-phosphate | cytosol | 3.2.1.86 | g.1842.peg.2576 or g.1842.peg.2576 | -
AB6PGH: Arbutin 6-phosphate glucohydrolase | Arbutin 6-phosphate + H2O → D-Glucose 6-phosphate + Hydroquinone | cytosol | 3.2.1.86 | g.1842.peg.2576 | -
AB6PGH2: Arbutin 6-phosphate glucohydrolase | Arbutin 6-phosphate + H2O → beta-D-glucose 6-phosphate + Hydroquinone | cytosol | 3.2.1.86 | g.1842.peg.2576 or g.1842.peg.2576 | -
ALCD2x: alcohol dehydrogenase (ethanol) | Ethanol + NAD+ ⇌ Acetaldehyde + H+ + NADH | cytosol | 1.1.1.1, 1.1.1.71 | g.1842.peg.1012 or g.1842.peg.1012 | -
ALDD2x: Aldehyde Dehydrogenase (Acetaldehyde, NAD) | Acetaldehyde + H2O + NAD+ → Acetate + 2 H+ + NADH | cytosol | 1.2.1.3, 1.2.1.5 | g.1842.peg.1917 | -
ACS: Acetyl Coenzyme A Synthetase | Acetate + ATP + CoA → Acetyl-CoA + AMP + Diphosphate | cytosol | 6.2.1.1 | 502800.3.peg.2889 | -
PDHbr: pyruvate dehydrogenase (dihydrolipoamide) reversible | S-Acetyldihydrolipoamide + CoA ⇌ Acetyl-CoA + dihydrolipoamide | cytosol | 2.3.1.12 | g.1842.peg.3518 | -
PDHc: pyruvate dehydrogenase (dihydrolipoamide dehydrogenase) | dihydrolipoamide + NAD+ → H+ + lipoamide + NADH | cytosol | 1.8.1.4 | g.1842.peg.3263 or g.1842.peg.3766 | -
ALDD8x: aldehyde dehydrogenase D glyceraldehyde NAD | D-Glyceraldehyde + H2O + NAD+ → D-glycerate + 2 H+ + NADH | cytosol | - | g.1842.peg.1917 | -
BGLA1: 6-phospho-beta-glucosidase | 6-Phospho-beta-D-glucosyl-(1,4)-D-glucose + H2O → D-Glucose 6-phosphate + D-glucose | cytosol | 3.2.1.86 | g.1842.peg.2576 or g.1842.peg.2576 | -
GALM1r: aldose 1-epimerase (glucose), reversible | beta D-glucose ⇌ D-glucose | cytosol | 5.1.3.3 | g.1842.peg.2911 or g.1842.peg.2831 | -
HEX1: Hexokinase (D-Glucose:ATP) | ATP + D-glucose → ADP + D-Glucose 6-phosphate + H+ | cytosol | 2.7.1.1, 2.7.1.2 | 502800.3.peg.1423 | -
ENO: Enolase | D-Glycerate 2-phosphate ⇌ H2O + Phosphoenolpyruvate | cytosol | 4.2.1.11 | 502800.6.3722_3.peg | -
PYK: Pyruvate Kinase | ADP + H+ + Phosphoenolpyruvate → ATP + Pyruvate | cytosol | 2.7.1.40 | 502800.6.2003_36.peg or 502800.6.2304_36.peg | -
LDH_L: L-Lactate Dehydrogenase | L-lactate + NAD+ ⇌ H+ + NADH + Pyruvate | cytosol | 1.1.1.27 | g.1842.peg.1955 or g.1842.peg.1955 | -
PPS: phosphoenolpyruvate synthase | ATP + H2O + Pyruvate → AMP + 2 H+ + Phosphoenolpyruvate + phosphate | cytosol | 2.7.9.2 | g.1842.peg.1001 | -
FRUK: fructose-1-phosphate kinase | ATP + D-Fructose 1-phosphate → ADP + D-Fructose 1,6-bisphosphate + H+ | cytosol | 2.7.1.56 | 502800.3.peg.2726 | -
GLGC: glucose-1-phosphate adenylyltransferase | ATP + D-Glucose 1-phosphate + H+ → ADP alpha-D-glucoside(2-) + Diphosphate | cytosol | 2.7.7.27 | (g.1842.peg.246 or g.1842.peg.86) and unknown gene | -
HEXb: ATPD-glucose 6-phosphotransferase | ATP + beta D-glucose → ADP + beta-D-glucose 6-phosphate + H+ | cytosol | 2.7.1.1 | g.1842.peg.204 | -
PFK_2: Phosphofructokinase | ATP + D-Tagatose 6-phosphate → ADP + H+ + D-Tagatose 1,6-biphosphate | cytosol | 2.7.1.11 | (unknown gene and g.1842.peg.2341) or g.1842.peg.3708 or g.1842.peg.2549 | -

Genes: g.1842.peg.2576, 502800.3.peg.2889, g.1842.peg.2299, g.1842.peg.1012, g.1842.peg.1917, g.1842.peg.274, g.1842.peg.2871, 502800.6.3722_3.peg, 502800.6.912_5.peg, 502800.6.4077_8.peg, 502800.6.4447_10.peg, 502800.3.peg.2726, g.1842.peg.3721, g.1842.peg.2911, g.1842.peg.2831, g.1842.peg.246, g.1842.peg.86, 502800.3.peg.1423, g.1842.peg.204, g.1842.peg.1955, g.1842.peg.3518, g.1842.peg.3263, g.1842.peg.3766, 502800.6.4459_22.peg, g.1842.peg.2341, g.1842.peg.3708, g.1842.peg.2549, 502800.6.390_27.peg, 502800.6.911_30.peg, 502800.6.3196_33.peg, 502800.6.3908_33.peg, 502800.6.4475_34.peg, g.1842.peg.496, g.1842.peg.1001, 502800.6.2003_36.peg, 502800.6.2304_36.peg, 502800.6.4451_45.peg